De Novo Triacylglycerol Biosynthesis TG(a-21:0/i-16:0/21:0) (SMP0038513, PW039417)

Organism: Homo sapiens
Category: Metabolite Pathway / Metabolic

Summary
A triglyceride (TG, triacylglycerol, TAG, or triacylglyceride) is an ester derived from glycerol and three fatty acids. Triglycerides are the main constituents of body fat in humans and other animals, as well as vegetable fat. They are also present in the blood to enable the bidirectional transference of adipose fat and blood glucose from the liver, and are a major component of human skin oils. (Wikipedia) De novo biosynthesis of triglycerides is also known as the phosphatidic acid pathway, and it is mainly associated with the liver and adipose tissue. All membrane-localized enzymes are coloured dark green in the image. First, dihydroxyacetone phosphate (or glycerone phosphate) from glycolysis is used by the cytosolic enzyme glycerol-3-phosphate dehydrogenase [NAD(+)] to synthesize sn-glycerol 3-phosphate. Second, the mitochondrial outer membrane enzyme glycerol-3-phosphate acyltransferase esterifies an acyl-group to the sn-1 position of sn-glycerol 3-phosphate to form 1-acyl-sn-glycerol 3-phosphate (lysophosphatidic acid or LPA). The next three steps are localized to the endoplasmic reticulum membrane. The enzyme 1-acyl-sn-glycerol-3-phosphate acyltransferase converts LPA into phosphatidic acid (1,2-diacyl-sn-glycerol 3-phosphate) by esterifying an acyl-group to the sn-2 position of the glycerol backbone. Next, magnesium-dependent phosphatidate phosphatase catalyzes the conversion of phosphatidic acid into diacylglycerol. Last, the enzyme diacylglycerol O-acyltransferase synthesizes triacylglycerol from diacylglycerol and a fatty acyl-CoA.

Proteins
Glycerol-3-phosphate acyltransferase 1, mitochondrial (GPAM, Q9HCL2); Glycerol-3-phosphate dehydrogenase [NAD(+)], cytoplasmic (GPD1, P21695); 1-acyl-sn-glycerol-3-phosphate acyltransferase alpha (AGPAT1, Q99943); Diacylglycerol O-acyltransferase 1 (DGAT1, O75907); Phosphatidate phosphatase LPIN1 (LPIN1, Q14693)

Metabolites
Anteisoheneicosanoyl-CoA; Coenzyme A; DG(a-21:0/i-16:0/0:0); Dihydroxyacetone phosphate; Glycerol 3-phosphate; Heneicosanoyl-CoA; Hydrogen Ion; Isohexadecanoyl-CoA; LPA(a-21:0/0:0); NAD; NADH; PA(a-21:0/i-16:0); Phosphate; TG(a-21:0/i-16:0/21:0); Water

Reactions and transport
1. NADH + Dihydroxyacetone phosphate + Hydrogen Ion => NAD + Glycerol 3-phosphate; enzyme: Glycerol-3-phosphate dehydrogenase [NAD(+)], cytoplasmic (GPD1)
2. Anteisoheneicosanoyl-CoA + Glycerol 3-phosphate => Coenzyme A + LPA(a-21:0/0:0); enzyme: Glycerol-3-phosphate acyltransferase 1, mitochondrial (GPAM)
3. Isohexadecanoyl-CoA + LPA(a-21:0/0:0) => Coenzyme A + PA(a-21:0/i-16:0); enzyme: 1-acyl-sn-glycerol-3-phosphate acyltransferase alpha (AGPAT1)
4. Water + PA(a-21:0/i-16:0) => DG(a-21:0/i-16:0/0:0) + Phosphate; enzyme: Phosphatidate phosphatase LPIN1 (LPIN1)
5. Heneicosanoyl-CoA + DG(a-21:0/i-16:0/0:0) => TG(a-21:0/i-16:0/21:0) + Coenzyme A; enzyme: Diacylglycerol O-acyltransferase 1 (DGAT1)

Linked pathways
Glycolysis via Dihydroxyacetone phosphate

References
PMID 18238778, PMID 21873652, PMID 16214399, PMID 8944226, PMID 24549054, PMID 7772607, PMID 14702039, PMID 17974005